Cardiolipin Biosynthesis CL(15:0/21:0/21:0/i-22:0) (SMP0222216)

Organism: Homo sapiens
Category: Metabolite Pathway / Metabolic

Description
Cardiolipin (CL) is an important component of the inner mitochondrial membrane where it constitutes about 20% of the total lipid composition. It is essential for the optimal function of numerous enzymes that are involved in mitochondrial energy metabolism (Wikipedia). Cardiolipin biosynthesis occurs mainly in the mitochondria, but there also exists an alternative synthesis route for CDP-diacylglycerol that takes place in the endoplasmic reticulum. This second route may supplement this pathway. All membrane-localized enzymes are coloured dark green in the image. First, dihydroxyacetone phosphate (or glycerone phosphate) from glycolysis is used by the cytosolic enzyme glycerol-3-phosphate dehydrogenase [NAD(+)] to synthesize sn-glycerol 3-phosphate. Second, the mitochondrial outer membrane enzyme glycerol-3-phosphate acyltransferase esterifies an acyl-group to the sn-1 position of sn-glycerol 3-phosphate to form 1-acyl-sn-glycerol 3-phosphate (lysophosphatidic acid or LPA). Third, the enzyme 1-acyl-sn-glycerol-3-phosphate acyltransferase converts LPA into phosphatidic acid (PA or 1,2-diacyl-sn-glycerol 3-phosphate) by esterifying an acyl-group to the sn-2 position of the glycerol backbone. PA is then transferred to the inner mitochondrial membrane to continue cardiolipin synthesis. Fourth, magnesium-dependent phosphatidate cytidylyltransferase catalyzes the conversion of PA into CDP-diacylglycerol. Fifth, CDP-diacylglycerol--glycerol-3-phosphate 3-phosphatidyltransferase synthesizes phosphatidylglycerophosphate (PGP). Sixth, phosphatidylglycerophosphatase and protein-tyrosine phosphatase dephosphorylates PGP to form phosphatidylglycerol (PG). Last, cardiolipin synthase catalyzes the synthesis of cardiolipin by transferring a phosphatidyl group from a second CDP-diacylglycerol to PG. It requires a divalent metal cation cofactor.

Reactions among these elements
1. Dihydroxyacetone phosphate + NADH => Glycerol 3-phosphate + NAD; catalyst: Glycerol-3-phosphate dehydrogenase [NAD(+)], cytoplasmic (GPD1)
2. CDP-DG(15:0/15:0) + Glycerol 3-phosphate => PGP(15:0/15:0) + Cytidine monophosphate; catalyst: CDP-diacylglycerol--glycerol-3-phosphate 3-phosphatidyltransferase, mitochondrial

Proteins
Glycerol-3-phosphate dehydrogenase [NAD(+)], cytoplasmic (GPD1, P21695); 1-Acyl-sn-glycerol-3-phosphate acyltransferase epsilon (AGPAT5, Q9NUQ2); Phosphatidate cytidylyltransferase 2 (CDS2, O95674); CDP-diacylglycerol--glycerol-3-phosphate 3-phosphatidyltransferase, mitochondrial (PGS1, Q32NB8); Phosphatidylglycerophosphatase and protein-tyrosine phosphatase 1 (PTPMT1, Q8WUK0); Cardiolipin synthase (CRLS1, Q9UJA2); Glycerol-3-phosphate acyltransferase

Genes in the diagram
GPAM

Metabolites
CDP-DG(15:0/15:0); Coenzyme A; Cytidine monophosphate; Cytidine triphosphate; Dihydroxyacetone phosphate; Glycerol 3-phosphate; Hydrogen Ion; LysoPA(15:0/0:0); NAD; NADH; Oleoyl-CoA; PA(15:0/15:0); PG(16:0/16:0); PGP(15:0/15:0); Phosphate; Pyrophosphate; Tetradecanoyl-CoA ; Water

References
PMID 16678169, PMID 21173190, PMID 22409430, PMID 16460752, PMID 24549054, PMID 7772607, PMID 14702039, PMID 17974005